Lactobacillus johnsonii strain UBA1156 (Tjmoutinho/Lactobacillus): Streptomycin biosynthesis
Organism: Lactobacillus johnsonii
5 reactions and 6 genes.
The model file names no subsystems; reactions are grouped by the subsystem or pathway that their identifiers have in BiGG, VMH, KEGG or MetaCyc, so a group may be only a fragment of its pathway.

1. dTTP:alpha-D-glucose-1-phosphate thymidylyltransferase, EC 2.7.7.24
   Glucose-1-phosphate + TTP <-> PPi + dTDPglucose  (cytosol)
   Genes: 33959_._342_._peg_._1460

2. dTDPglucose 4,6-hydro-lyase, EC 4.2.1.46
   dTDPglucose -> H2O + dTDP-4-oxo-6-deoxy-D-glucose  (cytosol)
   Genes: 33959_._342_._peg_._1461

3. dTDP-4-dehydro-6-deoxy-D-glucose 3,5-epimerase, EC 5.1.3.13
   dTDP-4-oxo-6-deoxy-D-glucose <-> dTDP-4-oxo-L-rhamnose  (cytosol)
   Genes: 33959_._342_._peg_._1459

4. dTDP-6-deoxy-L-mannose:NADP+ 4-oxidoreductase, EC 1.1.1.133
   NADP + dTDP-rhamnose <-> NADPH + H+ + dTDP-4-oxo-L-rhamnose  (cytosol)
   Genes: 33959_._342_._peg_._1458 or 33959_._342_._peg_._1458

5. ATP:streptomycin 6-phosphotransferase, EC 2.7.1.72
   ATP + Streptomycin <-> ADP + Streptomycin 6-phosphate  (cytosol)
   Genes: 33959_._342_._peg_._1127 or 33959_._342_._peg_._1128

Genes: 33959_._342_._peg_._1459, 33959_._342_._peg_._1461, 33959_._342_._peg_._1460, 33959_._342_._peg_._1127, 33959_._342_._peg_._1128, 33959_._342_._peg_._1458